EMBL GEMs Bacillus massiliogorillae G2: Alanine and Aspartate Metabolism
Organism: Bacillus massiliogorillae G2
6 reactions and 11 genes.
The model file names no subsystems; reactions are grouped by the subsystem or pathway that their identifiers have in BiGG, VMH, KEGG or MetaCyc, so a group may be only a fragment of its pathway.

1. Alanine racemase, EC 5.1.1.1
   L-Alanine <=> D-Alanine  (cytosol)
   Genes: WP_042352499.1

2. L-alanine transaminase, EC 2.6.1.2
   2-Oxoglutarate + L-Alanine <=> L-Glutamate + Pyruvate  (cytosol)
   Genes: WP_042351649.1 or WP_042352159.1

3. Aspartate transaminase, EC 2.6.1.1
   2-Oxoglutarate + L-Aspartate <=> L-Glutamate + Oxaloacetate  (cytosol)
   Genes: WP_042345520.1 or WP_042345627.1 or WP_042346457.1 or WP_042347716.1 or WP_042351649.1

4. L-asparaginase, EC 3.5.1.38
   L-Asparagine + H2O => L-Aspartate + Ammonium  (cytosol)
   Genes: WP_042346332.1

5. Asparagine synthase (glutamine-hydrolysing), EC 6.3.5.4
   L-Aspartate + ATP + L-Glutamine + H2O => AMP + L-Asparagine + L-Glutamate + H+ + Diphosphate  (cytosol)
   Genes: WP_042349590.1 or WP_042352383.1

6. L-aspartate oxidase, EC 1.4.3.2
   L-Aspartate + H2O + O2 => Hydrogen peroxide + Ammonium + Oxaloacetate  (cytosol)
   Genes: WP_042345635.1